De Novo Triacylglycerol Biosynthesis TG(20:0/19:0/a-17:0) (SMP0033762, PW034664)

Organism: Homo sapiens
Category: Metabolic

Description
A triglyceride (TG, triacylglycerol, TAG, or triacylglyceride) is an ester derived from glycerol and three fatty acids. Triglycerides are the main constituents of body fat in humans and other animals, as well as vegetable fat. They are also present in the blood to enable the bidirectional transference of adipose fat and blood glucose from the liver, and are a major component of human skin oils. (Wikipedia) De novo biosynthesis of triglycerides is also known as the phosphatidic acid pathway, and it is mainly associated with the liver and adipose tissue. All membrane-localized enzymes are coloured dark green in the image. First, dihydroxyacetone phosphate (or glycerone phosphate) from glycolysis is used by the cytosolic enzyme glycerol-3-phosphate dehydrogenase [NAD(+)] to synthesize sn-glycerol 3-phosphate. Second, the mitochondrial outer membrane enzyme glycerol-3-phosphate acyltransferase esterifies an acyl-group to the sn-1 position of sn-glycerol 3-phosphate to form 1-acyl-sn-glycerol 3-phosphate (lysophosphatidic acid or LPA). The next three steps are localized to the endoplasmic reticulum membrane. The enzyme 1-acyl-sn-glycerol-3-phosphate acyltransferase converts LPA into phosphatidic acid (1,2-diacyl-sn-glycerol 3-phosphate) by esterifying an acyl-group to the sn-2 position of the glycerol backbone. Next, magnesium-dependent phosphatidate phosphatase catalyzes the conversion of phosphatidic acid into diacylglycerol. Last, the enzyme diacylglycerol O-acyltransferase synthesizes triacylglycerol from diacylglycerol and a fatty acyl-CoA.

Reactions
1. NADH + Dihydroxyacetone phosphate + Hydrogen Ion => NAD + Glycerol 3-phosphate; catalyst: Glycerol-3-phosphate dehydrogenase [NAD(+)], cytoplasmic (GPD1)
2. Eicosanoyl-CoA + Glycerol 3-phosphate => Coenzyme A + LPA(20:0/0:0); catalyst: Glycerol-3-phosphate acyltransferase 1, mitochondrial (GPAM)
3. LPA(20:0/0:0) + Nonadecanoyl-CoA => Coenzyme A + PA(20:0/19:0); catalyst: 1-acyl-sn-glycerol-3-phosphate acyltransferase alpha (AGPAT1)
4. Water + PA(20:0/19:0) => DG(20:0/19:0/0:0) + Phosphate; catalyst: Phosphatidate phosphatase LPIN1 (LPIN1)
5. Anteisoheptadecanoyl-CoA + DG(20:0/19:0/0:0) => Coenzyme A + TG(20:0/19:0/a-17:0); catalyst: Diacylglycerol O-acyltransferase 1 (DGAT1)

Linked pathways
Glycolysis via Dihydroxyacetone phosphate

Proteins
Glycerol-3-phosphate acyltransferase 1, mitochondrial (GPAM, Q9HCL2); Glycerol-3-phosphate dehydrogenase [NAD(+)], cytoplasmic (GPD1, P21695); 1-acyl-sn-glycerol-3-phosphate acyltransferase alpha (AGPAT1, Q99943); Diacylglycerol O-acyltransferase 1 (DGAT1, O75907); Phosphatidate phosphatase LPIN1 (LPIN1, Q14693)

Metabolites
Anteisoheptadecanoyl-CoA; Coenzyme A; DG(20:0/19:0/0:0); Dihydroxyacetone phosphate; Eicosanoyl-CoA; Glycerol 3-phosphate; Hydrogen Ion; LPA(20:0/0:0); NAD; NADH; Nonadecanoyl-CoA; PA(20:0/19:0); Phosphate; TG(20:0/19:0/a-17:0); Water

References
PMID 18238778, PMID 21873652, PMID 16214399, PMID 8944226, PMID 24549054, PMID 7772607, PMID 14702039, PMID 17974005